Reactions with no subsystem in Enterococcus faecium E980
Subsystem of AGORA2 Enterococcus faecium E980, a genome-scale metabolic model of Enterococcus faecium E980, version 2.01. It holds 12 reactions and 15 genes.

- ADP [cytosol] + 4 proton [extracellular space] + hydrogenphosphate [cytosol] → ATP [cytosol] + Water [cytosol] + 3 proton [cytosol]. ATP synthase (four protons for one ATP) (EC 3.6.3.14), encoded by unknown genes and EFME980_RS14120 and unknown gene and EFME980_RS14130 and EFME980_RS14110 and EFME980_RS14115 and unknown gene and EFME980_RS14125. MetaNetX MNXR81785.
- 2 Fe2+ + proton + Nicotinamide adenine dinucleotide ⇌ 2 Fe3+ + Nicotinamide adenine dinucleotide - reduced in the cytosol. Fe2 NAD oxidoreductase, encoded by EFME980_RS11715 or EFME980_RS12290 or EFME980_RS15690. MetaNetX MNXR7459.
- 0.0079397 10-Formyltetrahydrofolate + 0.0079397 2-Demethylmenaquinone 8 + 0.0079397 5-Methyltetrahydrofolate + 0.0079397 acyl carrier protein + 0.0018061 Peptidoglycan polymer (n subunits) + 0.0079397 Adenosylcobalamin + 0.0018061 Anteisoheptadecanoyllipoteichoic acid (n=24), linked, unsubstituted + 0.0018061 Anteisoheptadecanoyllipoteichoic acid (n=24), linked, N-acetyl-D-glucosamine + 0.0018061 Anteisoheptadecanoyllipoteichoic acid (n=24), linked, D-alanine substituted + 0.0018061 Anteisoheptadecanoyllipoteichoic acid (n=24), linked, glucose substituted + 0.26756 L-alanine + 0.0079397 S-Adenosyl-L-methionine + 0.1934 L-arginine + 0.14833 L-asparagine + 0.14833 L-aspartate + 41.2914 ATP + 0.0079397 calcium(2+) + 0.0079397 Chloride + 0.0085871 cardiolipin (tetraoctadecanoyl, n-C18:0) + 0.0085871 cardiolipin (14-methyl-hexadecanoyl, anteiso-C17) + 0.0085871 cardiolipin (15-methyl-hexadecanoyl, iso-C17) + 0.0079397 Coenzyme A + 0.0079397 Co2+ + 0.026124 CTP + 0.0079397 Cu2+ + 0.056954 L-cysteine + 0.016637 dATP + 0.01024 dCTP + 0.01024 dGTP + DNA replication + 0.016637 dTTP + 0.0079397 Flavin adenine dinucleotide oxidized + 0.0079397 Fe2+ + 0.0079397 Fe3+ + 0.261 L-glutamine + 0.261 L-glutamate + 0.40933 Glycine + 0.0018061 glycerol teichoic acid (n=45), linked, unsubstituted + 0.0018061 glycerol teichoic acid (n=45), linked, D-ala substituted + 0.0018061 glycerol teichoic acid (n=45), linked, glucose substituted + 0.0079397 Reduced glutathione + 0.042403 GTP + 41.257 proton + 0.081948 L-histidine + 0.0018061 Isoheptadecanoyllipoteichoic acid (n=24), linked, unsubstituted + 0.0018061 Isoheptadecanoyllipoteichoic acid (n=24), linked, N-acetyl-D-glucosamine + 0.0018061 Isoheptadecanoyllipoteichoic acid (n=24), linked, D-alanine substituted + 0.0018061 Isoheptadecanoyllipoteichoic acid (n=24), linked, glucose substituted + 0.27043 L-isoleucine + 0.0079397 potassium + 0.34746 L-leucine + 0.3237 L-lysine + 0.1135 L-methionine + 0.0079397 magnesium + 0.0079397 Mn2+ + 0.0079397 Menaquinone 8 + 0.0079397 Nicotinamide adenine dinucleotide + 0.0079397 Nicotinamide adenine dinucleotide phosphate + 0.0085871 phosphatidylethanolamine (dioctadecanoyl, n-C18:0) + 0.0085871 Phosphatidylethanolamine (14-methyl-hexadecanoyl, anteiso-C17) + 0.0085871 Phosphatidylethanolamine (15-methyl-hexadecanoyl, iso-C17) + 0.0085871 Phosphatidylglycerol (dioctadecanoyl, n-C18:0) + 0.0085871 Phosphatidylglycerol (14-methyl-hexadecanoyl, anteiso-C17) + 0.0085871 Phosphatidylglycerol (15-methyl-hexadecanoyl, iso-C17) + 0.17619 L-phenylalanine + 0.0079397 Protoheme + 0.16103 L-proline + Protein biosynthesis + 0.0079397 Putrescine + 0.0079397 Pyridoxal 5-phosphate + 0.0079397 Ubiquinone-8 + 0.0079397 Riboflavin + RNA transcription + 0.21675 L-serine + 0.0079397 Siroheme + 0.0079397 sulfate + 0.0079397 Spermidine + 0.0018061 Stearoyllipoteichoic acid (n=24), linked, unsubstituted + 0.0018061 Stearoyllipoteichoic acid (n=24), linked, N-acetyl-D-glucosamine + 0.0018061 Stearoyllipoteichoic acid (n=24), linked, D-alanine substituted + 0.0018061 Stearoyllipoteichoic acid (n=24), linked, glucose substituted + 0.0018061 minor teichoic acid (acetylgalactosamine glucose phosphate, n=30) + 0.0079397 5,6,7,8-Tetrahydrofolate + 0.0079397 Thiamine diphosphate + 0.18684 L-threonine + 0.054496 L-tryptophan + 0.11104 L-tyrosine + 0.0018061 Undecaprenyl diphosphate + 0.001806 UDP-D-glucuronate + 0.028225 UTP + 0.30772 L-valine + 0.0079397 Zinc → 0.0072242 Peptidoglycan polymer (n-1 subunits) + 41.257 ADP + 0.0079397 apoprotein + Produced biomass + 0.0079397 Cobinamide + 0.0079397 5,6-Dimethylbenzimidazole + 45.354 Water + 41.2491 hydrogenphosphate + 0.1849 Diphosphate in the cytosol. bio1, no gene assigned.
- proton + Nicotinamide adenine dinucleotide - reduced + Riboflavin → Nicotinamide adenine dinucleotide + Reduced riboflavin in the cytosol. flavin reductase (NAD) (EC 1.5.1.36, 1.5.1.41), encoded by EFME980_RS11010. MetaNetX MNXR82867.
- Reduced ferredoxin + Nicotinamide adenine dinucleotide phosphate → Oxidized ferredoxin + proton + Nicotinamide adenine dinucleotide phosphate - reduced in the cytosol. frdo (EC 1.18.1.2), encoded by WP_002290995.1.
- proton + Menaquinone 8 + Nicotinamide adenine dinucleotide - reduced → Menaquinol 8 + Nicotinamide adenine dinucleotide in the cytosol. NADH dehydrogenase (menaquinone-8 & 0 protons) (EC 1.6.5.3), encoded by WP_002329786.1 or EFME980_RS15870. MetaNetX MNXR83428.
- proton + Nicotinamide adenine dinucleotide - reduced + Ubiquinone-8 → Nicotinamide adenine dinucleotide + Ubiquinol-8 in the cytosol. NADH dehydrogenase (ubiquinone-8 ) (EC 1.6.5.3), encoded by WP_002329786.1 or EFME980_RS15870. MetaNetX MNXR83430.
- 4.5 proton [cytosol] + Nicotinamide adenine dinucleotide - reduced [cytosol] + Ubiquinone-8 [cytosol] → 3.5 proton [extracellular space] + Nicotinamide adenine dinucleotide [cytosol] + Ubiquinol-8 [cytosol]. NADH dehydrogenase (ubiquinone-8 & 3.5 protons) (EC 1.6.5.3), encoded by WP_002309372.1. MetaNetX MNXR83431.
- 3 proton [cytosol] + Menaquinone 8 [cytosol] + Nicotinamide adenine dinucleotide - reduced [cytosol] → 2 proton [extracellular space] + Menaquinol 8 [cytosol] + Nicotinamide adenine dinucleotide [cytosol]. NADH dehydrogenase (menaquinone-8 & 2 protons) (EC 1.6.5.3), encoded by WP_002309372.1. MetaNetX MNXR69516.
- 2-Demethylmenaquinone 8 [cytosol] + 3.8 proton [cytosol] + Nicotinamide adenine dinucleotide - reduced [cytosol] → 2-Demethylmenaquinol 8 [cytosol] + 2.8 proton [extracellular space] + Nicotinamide adenine dinucleotide [cytosol]. NADH dehydrogenase (demethylmenaquinone-8 & 2.8 protons) (EC 1.6.5.3), encoded by WP_002309372.1. MetaNetX MNXR69517.
- 2-Demethylmenaquinone 8 + proton + Nicotinamide adenine dinucleotide - reduced → 2-Demethylmenaquinol 8 + Nicotinamide adenine dinucleotide in the cytosol. NADH dehydrogenase (demethylmenaquinone-8 & 0 protons) (EC 1.6.5.3), encoded by EFME980_RS15870 or WP_002329786.1. MetaNetX MNXR26765.
- Glycerol 3-phosphate + Chinone ⇌ Dihydroxyacetone phosphate + Hydroquinone in the cytosol. sn-glycerol 3-phosphate:quinone oxidoreductase, encoded by WP_002291645.1 or WP_002291040.1.